Pathway: Metabolic pathways - Halomonas sp. XH26 (part 4 of 5)
KEGG pathway haxh01100
Organism: Halomonas sp. XH26 (Prokaryotes > Bacteria > other Gammaproteobacteria > Halomonas)
Projected from a reference pathway through KEGG orthologs, so not all of it need apply to this organism.
Only part of this genome's gene assignments is listed here.

[Further reactions]
  Cobalt-precorrin 7 <=> Cobalt-precorrin 8. Cobalt-precorrin 7 + S-Adenosyl-L-methionine <=> Cobalt-precorrin 8 + S-Adenosyl-L-homocysteine (R07775, EC 2.1.1.289). Catalysed by precorrin-6B C5,15-methyltransferase / cobalt-precorrin-6B C5,C15-methyltransferase: cbiE.
  Cobyrinate <=> Cob(II)yrinate a,c diamide. Cobyrinate + 2 L-Glutamine + 2 ATP + 2 H2O <=> Cob(II)yrinate a,c diamide + 2 L-Glutamate + 2 ADP + 2 Orthophosphate (R05815, EC 6.3.5.11). Catalysed by cobyrinic acid a,c-diamide synthase: J4377_06960.
  5-Aminopentanoate <=> 5-Oxopentanoate. 5-Aminopentanoate + 2-Oxoglutarate <=> 5-Oxopentanoate + L-Glutamate (R02274, EC 2.6.1.48). Catalysed by 4-aminobutyrate aminotransferase / (S)-3-amino-2-methylpropionate transaminase / 5-aminovalerate transaminase: gabT (J4377_03555), gabT (J4377_16105); 5-aminovalerate/4-aminobutyrate aminotransferase: gabT (J4377_11470).
  Glutarate + 2-Oxoglutarate <=> (S)-2-Hydroxyglutarate + Succinate. Glutarate + 2-Oxoglutarate + Oxygen <=> (S)-2-Hydroxyglutarate + Succinate + CO2 (R12216, EC 1.14.11.64). Catalysed by glutarate dioxygenase: csiD (J4377_10185).
  (S)-2-Hydroxyglutarate <=> 2-Oxoglutarate. (S)-2-Hydroxyglutarate + Quinone <=> 2-Oxoglutarate + Hydroquinone (R12217, EC 1.1.5.13). Catalysed by (S)-2-hydroxyglutarate dehydrogenase: lhgO (J4377_10190).
  Glutarate <=> Glutaryl-CoA. Glutarate + Succinyl-CoA <=> Glutaryl-CoA + Succinate (R13035, EC 2.8.3.-). Catalysed by glutaryl-CoA transferase: J4377_03565.
  L-Lysine <=> D-Lysine (R00460, EC 5.1.1.10). Catalysed by amino-acid racemase: alr (J4377_11445).
  L-2-Aminoadipate 6-semialdehyde <=> L-2-Aminoadipate (R13037). Catalysed by L-aminoadipate-semialdehyde dehydrogenase: J4377_16795.
  Hydroxypyruvate <=> D-Glycerate. D-Glycerate + NAD+ <=> Hydroxypyruvate + NADH + H+ (R01388, EC 1.1.1.81). Catalysed by glyoxylate/hydroxypyruvate reductase: J4377_14235.
  UDP-N-acetyl-alpha-D-glucosamine <=> UDP-3-O-(3-hydroxytetradecanoyl)-N-acetylglucosamine. (3R)-3-Hydroxytetradecanoyl-[acyl-carrier protein] + UDP-N-acetyl-alpha-D-glucosamine <=> Acyl-carrier protein + UDP-3-O-(3-hydroxytetradecanoyl)-N-acetylglucosamine (R04567, EC 2.3.1.129). Catalysed by UDP-N-acetylglucosamine acyltransferase: lpxA (J4377_02805).
  UDP-3-O-(3-hydroxytetradecanoyl)-D-glucosamine <=> UDP-2,3-bis(3-hydroxytetradecanoyl)glucosamine. UDP-3-O-(3-hydroxytetradecanoyl)-D-glucosamine + (3R)-3-Hydroxytetradecanoyl-[acyl-carrier protein] <=> UDP-2,3-bis(3-hydroxytetradecanoyl)glucosamine + Acyl-carrier protein (R04550, EC 2.3.1.191). Catalysed by UDP-3-O-[3-hydroxymyristoyl] glucosamine N-acyltransferase: lpxD (J4377_02795).
  UDP-2,3-bis(3-hydroxytetradecanoyl)glucosamine + Lipid X <=> Lipid A disaccharide. UDP-2,3-bis(3-hydroxytetradecanoyl)glucosamine + Lipid X <=> UDP + Lipid A disaccharide (R04606, EC 2.4.1.182). Catalysed by lipid-A-disaccharide synthase: lpxB (J4377_02810).
  2,3,2'3'-Tetrakis(3-hydroxytetradecanoyl)-D-glucosaminyl-1,6-beta-D-glucosamine 1,4'-bisphosphate <=> 3-Deoxy-D-manno-octulosonyl-lipid IV(A). 2,3,2'3'-Tetrakis(3-hydroxytetradecanoyl)-D-glucosaminyl-1,6-beta-D-glucosamine 1,4'-bisphosphate + CMP-3-deoxy-D-manno-octulosonate <=> 3-Deoxy-D-manno-octulosonyl-lipid IV(A) + CMP (R04658, EC 2.4.99.12). Catalysed by 3-deoxy-D-manno-octulosonic-acid transferase: waaA (J4377_00090).
  3-Deoxy-D-manno-octulosonyl-lipid IV(A) <=> KDO2-lipid IVA. 3-Deoxy-D-manno-octulosonyl-lipid IV(A) + CMP-3-deoxy-D-manno-octulosonate <=> KDO2-lipid IVA + CMP (R05074, EC 2.4.99.13). Catalysed by 3-deoxy-D-manno-octulosonic-acid transferase: waaA.
  Coproporphyrinogen III <=> Protoporphyrinogen IX. Coproporphyrinogen III + 2 S-Adenosyl-L-methionine <=> Protoporphyrinogen IX + 2 CO2 + 2 L-Methionine + 2 5'-Deoxyadenosine (R06895, EC 1.3.98.3). Catalysed by oxygen-independent coproporphyrinogen III oxidase: hemN (J4377_14595).
  Glycolate + Oxygen <=> Glyoxylate + Hydrogen peroxide (R00475, EC 1.1.3.15). Catalysed by glycolate dehydrogenase FAD-linked subunit: glcD (J4377_14500); glycolate dehydrogenase FAD-binding subunit: glcE (J4377_14505); glycolate dehydrogenase iron-sulfur subunit: glcF (J4377_14510).
  Hydroxypyruvate <=> D-Glycerate. D-Glycerate + NADP+ <=> Hydroxypyruvate + NADPH + H+ (R01392, EC 1.1.1.79, 1.1.1.81). Catalysed by glyoxylate/hydroxypyruvate reductase: J4377_14235.
  GTP <=> 2,5-Diamino-6-(5-phospho-D-ribosylamino)pyrimidin-4(3H)-one. GTP + 4 H2O <=> Formate + 2,5-Diamino-6-(5-phospho-D-ribosylamino)pyrimidin-4(3H)-one + 2 Orthophosphate (R00425, EC 3.5.4.25). Catalysed by GTP cyclohydrolase II: ribA (J4377_04720), ribA (J4377_17770).
  2,5-Diamino-6-(5-phospho-D-ribosylamino)pyrimidin-4(3H)-one <=> 5-Amino-6-(5'-phosphoribosylamino)uracil. 2,5-Diamino-6-(5-phospho-D-ribosylamino)pyrimidin-4(3H)-one + H2O <=> 5-Amino-6-(5'-phosphoribosylamino)uracil + Ammonia (R03459, EC 3.5.4.26). Catalysed by diaminohydroxyphosphoribosylaminopyrimidine deaminase / 5-amino-6-(5-phosphoribosylamino)uracil reductase: ribD (J4377_12005).
  5-Amino-6-(5'-phosphoribosylamino)uracil <=> 5-Amino-6-(5'-phospho-D-ribitylamino)uracil. 5-Amino-6-(5'-phospho-D-ribitylamino)uracil + NADP+ <=> 5-Amino-6-(5'-phosphoribosylamino)uracil + NADPH + H+ (R03458, EC 1.1.1.193). Catalysed by diaminohydroxyphosphoribosylaminopyrimidine deaminase / 5-amino-6-(5-phosphoribosylamino)uracil reductase: ribD.
  1,4-Dihydroxy-2-naphthoate + all-trans-Polyprenyl diphosphate <=> Demethylmenaquinol. all-trans-Polyprenyl diphosphate + 1,4-Dihydroxy-2-naphthoate <=> Demethylmenaquinol + Diphosphate + CO2 (R10757, EC 2.5.1.74). Catalysed by 1,4-dihydroxy-2-naphthoate polyprenyltransferase: menA (J4377_09825).
  Demethylmenaquinol <=> Menaquinol. Demethylmenaquinol + S-Adenosyl-L-methionine <=> Menaquinol + S-Adenosyl-L-homocysteine (R09736, EC 2.1.1.163). Catalysed by demethylmenaquinone methyltransferase / 2-methoxy-6-polyprenyl-1,4-benzoquinol methylase: ubiE.
  L-Homoserine <=> O-Succinyl-L-homoserine. Succinyl-CoA + L-Homoserine <=> CoA + O-Succinyl-L-homoserine (R01777, EC 2.3.1.46). Catalysed by homoserine O-acetyltransferase/O-succinyltransferase: J4377_01925, J4377_03520.
  L-Homocysteine <=> L-Methionine. 5-Methyltetrahydrofolate + L-Homocysteine <=> Tetrahydrofolate + L-Methionine (R00946, EC 2.1.1.13). Catalysed by 5-methyltetrahydrofolate--homocysteine methyltransferase: metH (J4377_08970).
  L-Homocysteine <=> L-Methionine. 5-Methyltetrahydropteroyltri-L-glutamate + L-Homocysteine <=> Tetrahydropteroyltri-L-glutamate + L-Methionine (R04405, EC 2.1.1.14). Catalysed by 5-methyltetrahydropteroyltriglutamate--homocysteine methyltransferase: metE (J4377_14960).
  Phenylacetic acid <=> Phenylacetyl-CoA. ATP + Phenylacetic acid + CoA <=> AMP + Diphosphate + Phenylacetyl-CoA (R02539, EC 6.2.1.30). Catalysed by phenylacetate-CoA ligase: paaF (J4377_16985).
  Phenylacetyl-CoA <=> 2-(1,2-Epoxy-1,2-dihydrophenyl)acetyl-CoA. Phenylacetyl-CoA + Oxygen + NADPH + H+ <=> 2-(1,2-Epoxy-1,2-dihydrophenyl)acetyl-CoA + H2O + NADP+ (R09838, EC 1.14.13.149). Catalysed by ring-1,2-phenylacetyl-CoA epoxidase subunit PaaA: paaA (J4377_16990); ring-1,2-phenylacetyl-CoA epoxidase subunit PaaB: paaB (J4377_16995); ring-1,2-phenylacetyl-CoA epoxidase subunit PaaC: paaC (J4377_17000); ring-1,2-phenylacetyl-CoA epoxidase subunit PaaD: paaJ (J4377_17005); ring-1,2-phenylacetyl-CoA epoxidase subunit PaaE: paaK (J4377_17010).
  2-Oxepin-2(3H)-ylideneacetyl-CoA <=> 3-Oxo-5,6-dehydrosuberyl-CoA semialdehyde. 2-Oxepin-2(3H)-ylideneacetyl-CoA + H2O <=> 3-Oxo-5,6-dehydrosuberyl-CoA semialdehyde (R09836, EC 3.3.2.12). Catalysed by oxepin-CoA hydrolase / 3-oxo-5,6-dehydrosuberyl-CoA semialdehyde dehydrogenase: paaZ (J4377_17015).
  3-Oxo-5,6-dehydrosuberyl-CoA semialdehyde <=> 3-Oxo-5,6-dehydrosuberyl-CoA. 3-Oxo-5,6-dehydrosuberyl-CoA semialdehyde + NADP+ + H2O <=> 3-Oxo-5,6-dehydrosuberyl-CoA + NADPH + H+ (R09820, EC 1.2.1.91). Catalysed by oxepin-CoA hydrolase / 3-oxo-5,6-dehydrosuberyl-CoA semialdehyde dehydrogenase: paaZ.
  5-Carboxy-2-pentenoyl-CoA <=> (3S)-3-Hydroxyadipyl-CoA. 5-Carboxy-2-pentenoyl-CoA + H2O <=> (3S)-3-Hydroxyadipyl-CoA (R06942, EC 4.2.1.17). Catalysed by 3-hydroxyacyl-CoA dehydrogenase / enoyl-CoA hydratase / 3-hydroxybutyryl-CoA epimerase / enoyl-CoA isomerase: fadB.
  (3S)-3-Hydroxyadipyl-CoA <=> 3-Oxoadipyl-CoA. (3S)-3-Hydroxyadipyl-CoA + NAD+ <=> 3-Oxoadipyl-CoA + NADH + H+ (R06941, EC 1.1.1.35). Catalysed by 3-hydroxyacyl-CoA dehydrogenase / enoyl-CoA hydratase / 3-hydroxybutyryl-CoA epimerase / enoyl-CoA isomerase: fadB.
  L-Tryptophan <=> L-Formylkynurenine. L-Tryptophan + Oxygen <=> L-Formylkynurenine (R00678, EC 1.13.11.11). Catalysed by tryptophan 2,3-dioxygenase: kynA (J4377_18240).
  3-Hydroxy-L-kynurenine <=> 3-Hydroxyanthranilate. 3-Hydroxy-L-kynurenine + H2O <=> 3-Hydroxyanthranilate + L-Alanine (R02668, EC 3.7.1.3). Catalysed by kynureninase: kynU (J4377_02255).
  Glycine <=> Iminoglycine. Glycine + Oxygen <=> Iminoglycine + Hydrogen peroxide (R07463, EC 1.4.3.19). Catalysed by glycine oxidase: thiO (J4377_02330), thiO (J4377_15505).
  N-Acetyl-L-citrulline <=> L-Citrulline. N-Acetyl-L-citrulline + H2O <=> Acetate + L-Citrulline (R09107, EC 3.5.1.16). Catalysed by acetylornithine deacetylase: argE, J4377_01440.
  Anthraniloyl-CoA <=> 2-Methylquinolin-4-ol. Anthraniloyl-CoA + 2 Malonyl-CoA <=> 2-Methylquinolin-4-ol + 3 CO2 + 3 CoA (R12049, EC 2.3.1.-). Catalysed by acyl carrier protein: acpP (J4377_10585).
  Indoleglycerol phosphate <=> Indole. Indoleglycerol phosphate <=> Indole + D-Glyceraldehyde 3-phosphate (R02340, EC 4.2.1.20). Catalysed by tryptophan synthase alpha chain: trpA; tryptophan synthase beta chain: trpB.
  2-Aminomuconate semialdehyde <=> 2-Aminomuconate. 2-Aminomuconate semialdehyde + NAD+ + H2O <=> 2-Aminomuconate + H+ + NADH (R03889, EC 1.2.1.32). Catalysed by aminomuconate-semialdehyde/2-hydroxymuconate-6-semialdehyde dehydrogenase: J4377_02185.
  10-Formyltetrahydrofolate <=> 5,10-Methenyltetrahydrofolate. 5,10-Methenyltetrahydrofolate + H2O <=> 10-Formyltetrahydrofolate + H+ (R01655, EC 3.5.4.9). Catalysed by methylenetetrahydrofolate dehydrogenase (NADP+) / methenyltetrahydrofolate cyclohydrolase: folD (J4377_09260).
  5,10-Methenyltetrahydrofolate <=> 5,10-Methylenetetrahydrofolate. 5,10-Methylenetetrahydrofolate + NADP+ <=> 5,10-Methenyltetrahydrofolate + NADPH (R01220, EC 1.5.1.5). Catalysed by methylenetetrahydrofolate dehydrogenase (NADP+) / methenyltetrahydrofolate cyclohydrolase: folD.
  5,10-Methylenetetrahydrofolate <=> 5-Methyltetrahydrofolate. 5-Methyltetrahydrofolate + NAD+ <=> 5,10-Methylenetetrahydrofolate + NADH + H+ (R07168, EC 1.5.1.54). Catalysed by methylenetetrahydrofolate reductase (NADH): metF (J4377_00290).
  Thiamin monophosphate <=> Thiamine. Thiamin monophosphate + H2O <=> Thiamine + Orthophosphate (R02135, EC 3.1.3.100). Catalysed by ribosome biogenesis GTPase / thiamine phosphate phosphatase: rsgA (J4377_11170).
  Carbamoyl phosphate <=> N-Carbamoyl-L-aspartate. Carbamoyl phosphate + L-Aspartate <=> Orthophosphate + N-Carbamoyl-L-aspartate (R01397, EC 2.1.3.2). Catalysed by aspartate carbamoyltransferase catalytic subunit: pyrB (J4377_00190).
  N-Carbamoyl-L-aspartate <=> (S)-Dihydroorotate. (S)-Dihydroorotate + H2O <=> N-Carbamoyl-L-aspartate (R01993, EC 3.5.2.3). Catalysed by dihydroorotase: pyrC (J4377_09270).
  Orotate + 5-Phospho-alpha-D-ribose 1-diphosphate <=> Orotidine 5'-phosphate. Orotidine 5'-phosphate + Diphosphate <=> Orotate + 5-Phospho-alpha-D-ribose 1-diphosphate (R01870, EC 2.4.2.10). Catalysed by orotate phosphoribosyltransferase: pyrE (J4377_18530).
  Orotidine 5'-phosphate <=> UMP. Orotidine 5'-phosphate <=> UMP + CO2 (R00965, EC 4.1.1.23). Catalysed by orotidine-5'-phosphate decarboxylase: pyrF (J4377_05980).
  5-Hydroxyisourate <=> 5-Hydroxy-2-oxo-4-ureido-2,5-dihydro-1H-imidazole-5-carboxylate. 5-Hydroxyisourate + H2O <=> 5-Hydroxy-2-oxo-4-ureido-2,5-dihydro-1H-imidazole-5-carboxylate (R06601, EC 3.5.2.17). Catalysed by 5-hydroxyisourate hydrolase: uraH (J4377_06585), uraH (J4377_14470), uraH (J4377_16655).
  5-Hydroxy-2-oxo-4-ureido-2,5-dihydro-1H-imidazole-5-carboxylate <=> (S)-Allantoin. 5-Hydroxy-2-oxo-4-ureido-2,5-dihydro-1H-imidazole-5-carboxylate <=> (S)-Allantoin + CO2 (R06604, EC 4.1.1.97). Catalysed by 2-oxo-4-hydroxy-4-carboxy-5-ureidoimidazoline decarboxylase: uraD (J4377_06635), uraD (J4377_14475).
  (S)-Allantoin <=> Allantoate. (S)-Allantoin + H2O <=> Allantoate (R02425, EC 3.5.2.5). Catalysed by allantoinase: puuE (J4377_14440).
  L-Threonine <=> 2-Oxobutanoate. L-Threonine <=> 2-Oxobutanoate + Ammonia (R00996, EC 4.3.1.19). Catalysed by threonine dehydratase: ilvA.
  (Gal)1 (GlcNAc)2 (S)1 <=> (Gal)1 (GlcNAc)1 (S)1. G13074 + H2O <=> G01391 + N-Acetyl-D-glucosamine (R07809, EC 3.2.1.52). Catalysed by hexosaminidase: J4377_05160.
  (Gal)1 (GlcNAc)2 (S)2 <=> (Gal)1 (GlcNAc)1 (S)1. G13073 + H2O <=> G01391 + N-Acetyl-D-glucosamine 6-sulfate (R07810, EC 3.2.1.52). Catalysed by hexosaminidase: J4377_05160.
  S-Adenosyl-L-homocysteine <=> S-Ribosyl-L-homocysteine. S-Adenosyl-L-homocysteine + H2O <=> S-Ribosyl-L-homocysteine + Adenine (R00194, EC 3.2.2.9). Catalysed by adenosylhomocysteine nucleosidase: mtnN.
  L-Serine <=> O-Acetyl-L-serine. L-Serine + Acetyl-CoA <=> O-Acetyl-L-serine + CoA (R00586, EC 2.3.1.30). Catalysed by serine O-acetyltransferase: cysE (J4377_03310).
  4-Maleylacetoacetate <=> 4-Fumarylacetoacetate (R03181, EC 5.2.1.2). Catalysed by maleylacetoacetate isomerase: maiA (J4377_17065).
  Acetoacetate <=> (R)-3-Hydroxybutanoate. (R)-3-Hydroxybutanoate + NAD+ <=> Acetoacetate + NADH + H+ (R01361, EC 1.1.1.30). Catalysed by 3-hydroxybutyrate dehydrogenase: J4377_09290.
  N2-Succinyl-L-arginine <=> N2-Succinyl-L-ornithine. N2-Succinyl-L-arginine + 2 H2O <=> N2-Succinyl-L-ornithine + CO2 + 2 Ammonia (R04189, EC 3.5.3.23). Catalysed by succinylarginine dihydrolase: astB (J4377_13055).
  N-Succinyl-L-glutamate 5-semialdehyde <=> N-Succinyl-L-glutamate. N-Succinyl-L-glutamate 5-semialdehyde + NAD+ + H2O <=> N-Succinyl-L-glutamate + NADH + H+ (R05049, EC 1.2.1.71). Catalysed by succinylglutamic semialdehyde dehydrogenase: astD (J4377_13060).
  8-Amino-7-(carboxyamino)nonanoate <=> Dethiobiotin. 8-Amino-7-(carboxyamino)nonanoate + ATP <=> Dethiobiotin + ADP + Orthophosphate (R12934, EC 6.3.3.3). Catalysed by dethiobiotin synthetase: bioD.
  (S)-Malate <=> Pyruvate + CO2. (S)-Malate + NADP+ <=> Pyruvate + CO2 + NADPH + H+ (R00216, EC 1.1.1.40). Catalysed by malate dehydrogenase (oxaloacetate-decarboxylating)(NADP+): J4377_14830.
  UDP-alpha-D-galactose <=> UDP-glucose. UDP-glucose <=> UDP-alpha-D-galactose (R00291, EC 5.1.3.2). Catalysed by UDP-glucose 4-epimerase: galE (J4377_11695), galE (J4377_11805).
  D-glycero-alpha-D-manno-Heptose 1,7-bisphosphate <=> D-glycero-alpha-D-manno-Heptose 1-phosphate. D-glycero-alpha-D-manno-Heptose 1,7-bisphosphate + H2O <=> D-glycero-alpha-D-manno-Heptose 1-phosphate + Orthophosphate (R09771, EC 3.1.3.83). Catalysed by D-glycero-D-manno-heptose 1,7-bisphosphate phosphatase: gmhB.
  3-(Methylthio)propanoyl-CoA <=> 3-(Methylthio)acryloyl-CoA. 3-(Methylthio)propanoyl-CoA + Acceptor <=> 3-(Methylthio)acryloyl-CoA + Reduced acceptor (R11130, EC 1.3.99.41). Catalysed by 3-(methylsulfanyl)propanoyl-CoA dehydrogenase: J4377_04805.
  Chorismate <=> Prephenate (R01715, EC 5.4.99.5). Catalysed by chorismate mutase / prephenate dehydratase: pheA (J4377_09470).
  Prephenate <=> Phenylpyruvate. Prephenate <=> Phenylpyruvate + H2O + CO2 (R01373, EC 4.2.1.51). Catalysed by chorismate mutase / prephenate dehydratase: pheA.
  4-Aminobutanoate <=> Succinate semialdehyde. 4-Aminobutanoate + 2-Oxoglutarate <=> Succinate semialdehyde + L-Glutamate (R01648, EC 2.6.1.19). Catalysed by 4-aminobutyrate aminotransferase / (S)-3-amino-2-methylpropionate transaminase / 5-aminovalerate transaminase: gabT; 5-aminovalerate/4-aminobutyrate aminotransferase: gabT.
  L-Ornithine <=> D-Ornithine (R00672, EC 5.1.1.10). Catalysed by amino-acid racemase: alr.
  L-Arogenate <=> L-Phenylalanine. L-Arogenate <=> L-Phenylalanine + H2O + CO2 (R00691, EC 4.2.1.51). Catalysed by chorismate mutase / prephenate dehydratase: pheA.
  gamma-L-Glutamyl-L-cysteine <=> Glutathione. ATP + gamma-L-Glutamyl-L-cysteine + Glycine <=> ADP + Orthophosphate + Glutathione (R00497, EC 6.3.2.3). Catalysed by glutathione synthase: gshB (J4377_00175).
  Choline <=> Betaine aldehyde. Choline + Acceptor <=> Betaine aldehyde + Reduced acceptor (R01025, EC 1.1.99.1). Catalysed by choline dehydrogenase: betA (J4377_09980).
  Hexadecanoic acid <=> Palmitoyl-CoA. ATP + Hexadecanoic acid + CoA <=> AMP + Palmitoyl-CoA + Diphosphate (R01280, EC 6.2.1.3). Catalysed by long-chain-fatty-acid---CoA ligase: J4377_06115.
  2-Oxoadipate <=> Glutaryl-CoA. 2-Oxoadipate + CoA + NAD+ <=> Glutaryl-CoA + CO2 + NADH + H+ (R01933, EC 1.2.1.-). Catalysed by 2-oxoglutarate dehydrogenase E2 component (dihydrolipoamide succinyltransferase): odhB (J4377_05090).
  Malonyl-[acyl-carrier protein] + Hexadecanoyl-[acp] <=> 3-Oxostearoyl-[acp]. Hexadecanoyl-[acp] + Malonyl-[acyl-carrier protein] <=> 3-Oxostearoyl-[acp] + Acyl-carrier protein + CO2 (R07762, EC 2.3.1.179, 2.3.1.41). Catalysed by 3-oxoacyl-[acyl-carrier-protein] synthase I: fabB; 3-oxoacyl-[acyl-carrier-protein] synthase II: fabF.
  (3R)-3-Hydroxyoctadecanoyl-[acyl-carrier protein] <=> (2E)-Octadecenoyl-[acp]. (3R)-3-Hydroxyoctadecanoyl-[acyl-carrier protein] <=> (2E)-Octadecenoyl-[acp] + H2O (R07764, EC 2.3.1.-, 4.2.1.-). Catalysed by 3-hydroxyacyl-[acyl-carrier-protein] dehydratase: fabZ.
  (2E)-Octadecenoyl-[acp] <=> Octadecanoyl-[acyl-carrier protein]. (2E)-Octadecenoyl-[acp] + NADH + H+ <=> Octadecanoyl-[acyl-carrier protein] + NAD+ (R07765, EC 1.3.1.9). Catalysed by enoyl-[acyl-carrier protein] reductase I: fabI.
  Retinol <=> Retinal. Retinol + NAD+ <=> Retinal + NADH + H+ (R02124, EC 1.1.1.1). Catalysed by alcohol dehydrogenase, propanol-preferring: adhP (J4377_14325).
  Pantetheine 4'-phosphate <=> Dephospho-CoA. Dephospho-CoA + H2O <=> Pantetheine 4'-phosphate + AMP (R03036, EC 3.6.1.9). Catalysed by nucleoside triphosphate diphosphatase: mazG (J4377_10355).
  Butanoyl-CoA <=> Acetoacetyl-CoA. Butanoyl-CoA + Acetoacetate <=> Butanoic acid + Acetoacetyl-CoA (R01365, EC 2.8.3.9). Catalysed by acetate CoA/acetoacetate CoA-transferase alpha subunit: J4377_01450.
  Acetoacetyl-CoA <=> Acetoacetate. Acetoacetyl-CoA + Acetate <=> Acetoacetate + Acetyl-CoA (R01359, EC 2.8.3.8). Catalysed by acetate CoA/acetoacetate CoA-transferase alpha subunit: J4377_01450.
  (S)-3-Hydroxybutanoyl-CoA <=> (R)-3-Hydroxybutanoyl-CoA (R03276, EC 5.1.2.3). Catalysed by 3-hydroxyacyl-CoA dehydrogenase / enoyl-CoA hydratase / 3-hydroxybutyryl-CoA epimerase / enoyl-CoA isomerase: fadB.
  3-Oxopropanoate <=> beta-Alanine. beta-Alanine + 2-Oxoglutarate <=> 3-Oxopropanoate + L-Glutamate (R00908, EC 2.6.1.19). Catalysed by 4-aminobutyrate aminotransferase / (S)-3-amino-2-methylpropionate transaminase / 5-aminovalerate transaminase: gabT.
  Propanoyl-CoA <=> Propanoyl phosphate. Propanoyl-CoA + Orthophosphate <=> Propanoyl phosphate + CoA (R00921, EC 2.3.1.8). Catalysed by phosphate acetyltransferase: pta.
  Propanoyl-CoA <=> Enzyme N6-(S-propyldihydrolipoyl)lysine. Propanoyl-CoA + Enzyme N6-(dihydrolipoyl)lysine <=> CoA + Enzyme N6-(S-propyldihydrolipoyl)lysine (R10998, EC 2.3.1.168). Catalysed by 2-oxoisovalerate dehydrogenase E2 component (dihydrolipoyl transacylase): J4377_08430.
  2,5-Dichloro-4-oxohex-2-enedioate <=> 2,5-Dichloro-carboxymethylenebut-2-en-4-olide. 2,5-Dichloro-carboxymethylenebut-2-en-4-olide + H2O <=> 2,5-Dichloro-4-oxohex-2-enedioate (R06835, EC 3.1.1.45). Catalysed by carboxymethylenebutenolidase: J4377_18220.
  L-Glutamate <=> L-Glutamine. L-Glutamine + H2O <=> L-Glutamate + Ammonia (R00256, EC 6.3.5.5). Catalysed by carbamoyl-phosphate synthase large subunit: carB; carbamoyl-phosphate synthase small subunit: carA.
  L-Glutamate <=> D-Glutamate (R00260, EC 5.1.1.3). Catalysed by glutamate racemase: J4377_05375.
  2-Oxoglutarate <=> L-Glutamate. 2 L-Glutamate + NADP+ <=> L-Glutamine + 2-Oxoglutarate + NADPH + H+ (R00114, EC 1.4.1.13). Catalysed by glutamate synthase (NADPH) large chain: gltB.
  L-Glutamate <=> (S)-1-Pyrroline-5-carboxylate. (S)-1-Pyrroline-5-carboxylate + NAD+ + 2 H2O <=> L-Glutamate + NADH + H+ (R00707, EC 1.2.1.88). Catalysed by RHH-type transcriptional regulator, proline utilization regulon repressor / proline dehydrogenase / delta 1-pyrroline-5-carboxylate dehydrogenase: putA.
  Glyoxylate <=> 2-Hydroxy-3-oxopropanoate. 2 Glyoxylate <=> 2-Hydroxy-3-oxopropanoate + CO2 (R00013, EC 4.1.1.47). Catalysed by tartronate-semialdehyde synthase: gcl (J4377_06600).
  Glyoxylate <=> Glycolate. Glycolate + NADP+ <=> Glyoxylate + NADPH + H+ (R00465, EC 1.1.1.79). Catalysed by glyoxylate/hydroxypyruvate reductase: J4377_14235.
  L-erythro-4-Hydroxyglutamate <=> L-1-Pyrroline-3-hydroxy-5-carboxylate. L-1-Pyrroline-3-hydroxy-5-carboxylate + NAD+ + 2 H2O <=> L-erythro-4-Hydroxyglutamate + NADH + H+ (R04444, EC 1.2.1.88). Catalysed by RHH-type transcriptional regulator, proline utilization regulon repressor / proline dehydrogenase / delta 1-pyrroline-5-carboxylate dehydrogenase: putA.
  L-erythro-4-Hydroxyglutamate <=> L-1-Pyrroline-3-hydroxy-5-carboxylate. L-1-Pyrroline-3-hydroxy-5-carboxylate + NADP+ + 2 H2O <=> L-erythro-4-Hydroxyglutamate + NADPH + H+ (R04445, EC 1.2.1.88). Catalysed by RHH-type transcriptional regulator, proline utilization regulon repressor / proline dehydrogenase / delta 1-pyrroline-5-carboxylate dehydrogenase: putA.
  L-erythro-4-Hydroxyglutamate <=> L-4-Hydroxyglutamate semialdehyde. L-erythro-4-Hydroxyglutamate + NADH + H+ <=> L-4-Hydroxyglutamate semialdehyde + NAD+ + H2O (R05051, EC 1.2.1.88). Catalysed by RHH-type transcriptional regulator, proline utilization regulon repressor / proline dehydrogenase / delta 1-pyrroline-5-carboxylate dehydrogenase: putA.
  Glyoxylate <=> Glycolate. Glycolate + Acceptor <=> Glyoxylate + Reduced acceptor (R00476, EC 1.1.99.14). Catalysed by glycolate dehydrogenase FAD-linked subunit: glcD; glycolate dehydrogenase FAD-binding subunit: glcE; glycolate dehydrogenase iron-sulfur subunit: glcF.
  Hydroxypyruvate <=> 2-Hydroxy-3-oxopropanoate (R01394, EC 5.3.1.22). Catalysed by hydroxypyruvate isomerase: hyi (J4377_06605).
  Acetaldehyde <=> Phosphonoacetaldehyde. Phosphonoacetaldehyde + H2O <=> Acetaldehyde + Orthophosphate (R00747, EC 3.11.1.1). Catalysed by phosphonoacetaldehyde hydrolase: J4377_16375.
  (R)-Lactate <=> Methylglyoxal. (R)-Lactate <=> Methylglyoxal + H2O (R09796, EC 4.2.1.130). Catalysed by D-lactate dehydratase / protein deglycase: hchA (J4377_07095).
  Acetyl phosphate <=> Acetate. Acetyl phosphate + H2O <=> Acetate + Orthophosphate (R00317, EC 3.6.1.7). Catalysed by acylphosphatase: yccX (J4377_09165).
  Pyruvate <=> Acetyl-CoA. Pyruvate + CoA + NAD+ <=> Acetyl-CoA + CO2 + NADH + H+ (R00209, EC 1.2.1.104). Catalysed by pyruvate dehydrogenase E1 component: aceE (J4377_06630), aceE (J4377_14685); pyruvate dehydrogenase E2 component (dihydrolipoyllysine-residue acetyltransferase): aceF (J4377_06625).
  Pyruvate <=> (R)-Lactate. (R)-Lactate + NAD+ <=> Pyruvate + NADH + H+ (R00704, EC 1.1.1.28). Catalysed by D-lactate dehydrogenase: J4377_18045.
  Pyruvate <=> Mercaptopyruvate. Mercaptopyruvate + Thioredoxin <=> Hydrogen sulfide + Pyruvate + Thioredoxin disulfide (R03105, EC 2.8.1.2). Catalysed by thiosulfate/3-mercaptopyruvate sulfurtransferase: J4377_11175.
  L-Cysteine <=> D-Cysteine (R00903, EC 5.1.1.10). Catalysed by amino-acid racemase: alr.
  Sulfoacetaldehyde <=> Acetyl phosphate. Sulfoacetaldehyde + Orthophosphate <=> Acetyl phosphate + Sulfite (R05651, EC 2.3.3.15). Catalysed by sulfoacetaldehyde acetyltransferase: xsc (J4377_02285), xsc (J4377_02325).
  Phosphoenolpyruvate <=> Pyruvate. Nucleoside triphosphate + Pyruvate <=> NDP + Phosphoenolpyruvate (R02320, EC 2.7.1.40). Catalysed by pyruvate kinase: pyk.
  Oxaloacetate <=> L-Aspartate. L-Aspartate + H2O + Oxygen <=> Oxaloacetate + Ammonia + Hydrogen peroxide (R00357, EC 1.4.3.16). Catalysed by L-aspartate oxidase: nadB.
  Oxaloacetate <=> Pyruvate. Oxaloacetate + 2 Sodium cation <=> Pyruvate + CO2 + 2 Sodium cation (R12212, EC 7.2.4.2). Catalysed by oxaloacetate decarboxylase (Na+ extruding) subunit alpha: oadA (J4377_03725); oxaloacetate decarboxylase (Na+ extruding) subunit gamma: J4377_03720; carboxybiotin decarboxylase: J4377_03730.
  2-Oxoglutarate <=> Succinyl-CoA. 2-Oxoglutarate + CoA + NAD+ <=> Succinyl-CoA + CO2 + NADH + H+ (R08549, EC 1.2.1.105). Catalysed by 2-oxoglutarate dehydrogenase E2 component (dihydrolipoamide succinyltransferase): odhB.
  L-Glutamine <=> D-Glutamine (R00579, EC 5.1.1.10). Catalysed by amino-acid racemase: alr.
  2-Methylprop-2-enoyl-CoA <=> (S)-3-Hydroxyisobutyryl-CoA. 2-Methylprop-2-enoyl-CoA + H2O <=> (S)-3-Hydroxyisobutyryl-CoA (R04224, EC 4.2.1.17). Catalysed by 3-hydroxyacyl-CoA dehydrogenase / enoyl-CoA hydratase / 3-hydroxybutyryl-CoA epimerase / enoyl-CoA isomerase: fadB.
  (S)-3-Hydroxyisobutyrate <=> (S)-Methylmalonate semialdehyde. (S)-3-Hydroxyisobutyrate + NAD+ <=> (S)-Methylmalonate semialdehyde + NADH + H+ (R05066, EC 1.1.1.31). Catalysed by 3-hydroxyisobutyrate dehydrogenase: mmsB (J4377_10235).
  (S)-Methylmalonate semialdehyde <=> L-3-Aminoisobutanoate. L-3-Aminoisobutanoate + 2-Oxoglutarate <=> (S)-Methylmalonate semialdehyde + L-Glutamate (R04188, EC 2.6.1.22). Catalysed by 4-aminobutyrate aminotransferase / (S)-3-amino-2-methylpropionate transaminase / 5-aminovalerate transaminase: gabT.
  2-Methylpropanoyl-CoA <=> [Dihydrolipoyllysine-residue (2-methylpropanoyl)transferase] S-(2-methylpropanoyl)dihydrolipoyllysine. 2-Methylpropanoyl-CoA + Enzyme N6-(dihydrolipoyl)lysine <=> CoA + [Dihydrolipoyllysine-residue (2-methylpropanoyl)transferase] S-(2-methylpropanoyl)dihydrolipoyllysine (R02662, EC 2.3.1.168). Catalysed by 2-oxoisovalerate dehydrogenase E2 component (dihydrolipoyl transacylase): J4377_08430.
  2-Phenylacetamide <=> Phenylacetic acid. 2-Phenylacetamide + H2O <=> Phenylacetic acid + Ammonia (R02540, EC 3.5.1.4). Catalysed by amidase: J4377_11370.
  L-Phenylalanine <=> 2-Phenylacetamide. L-Phenylalanine + Oxygen <=> 2-Phenylacetamide + CO2 (R00698, EC 1.11.1.21). Catalysed by catalase-peroxidase: katG (J4377_16455).
  4-Coumaryl alcohol <=> p-Hydroxyphenyl lignin (R04007, EC 1.11.1.21). Catalysed by catalase-peroxidase: katG.
  Coniferyl alcohol <=> Guaiacyl lignin (R02596, EC 1.11.1.21). Catalysed by catalase-peroxidase: katG.
  Sinapyl alcohol <=> Syringyl lignin (R03919, EC 1.11.1.21). Catalysed by catalase-peroxidase: katG.
  Itaconate <=> Itaconyl-CoA. ATP + Itaconate + CoA <=> ADP + Orthophosphate + Itaconyl-CoA (R02404, EC 6.2.1.5). Catalysed by succinyl-CoA synthetase alpha subunit: sucD; succinyl-CoA synthetase beta subunit: sucC.
  2-Deoxy-5-keto-D-gluconic acid 6-phosphate <=> 2-Deoxy-5-keto-D-gluconic acid. 2-Deoxy-5-keto-D-gluconic acid + ATP <=> 2-Deoxy-5-keto-D-gluconic acid 6-phosphate + ADP (R05661, EC 2.7.1.92). Catalysed by 5-dehydro-2-deoxygluconokinase: iolC (J4377_16325).
  GTP <=> GMP. GTP + H2O <=> GMP + Diphosphate (R00426, EC 3.6.1.9). Catalysed by nucleoside triphosphate diphosphatase: mazG.
  GTP <=> Guanosine 3'-diphosphate 5'-triphosphate. ATP + GTP <=> AMP + Guanosine 3'-diphosphate 5'-triphosphate (R00429, EC 2.7.6.5). Catalysed by GTP pyrophosphokinase: relA (J4377_10360).
  Guanosine 3'-diphosphate 5'-triphosphate <=> Guanosine 3',5'-bis(diphosphate). Guanosine 3'-diphosphate 5'-triphosphate + H2O <=> Guanosine 3',5'-bis(diphosphate) + Orthophosphate (R03409, EC 3.6.1.11, 3.6.1.40). Catalysed by exopolyphosphatase / guanosine-5'-triphosphate,3'-diphosphate pyrophosphatase: ppx (J4377_02835).
  GDP <=> GTP. GTP + Pyruvate <=> GDP + Phosphoenolpyruvate (R00430, EC 2.7.1.40). Catalysed by pyruvate kinase: pyk.
  Guanine <=> GMP. GMP + Diphosphate <=> Guanine + 5-Phospho-alpha-D-ribose 1-diphosphate (R01229, EC 2.4.2.22). Catalysed by xanthine phosphoribosyltransferase: gpt (J4377_07980).
  Xanthine <=> Xanthosine 5'-phosphate. Xanthosine 5'-phosphate + Diphosphate <=> Xanthine + 5-Phospho-alpha-D-ribose 1-diphosphate (R02142, EC 2.4.2.22). Catalysed by xanthine phosphoribosyltransferase: gpt.
  Xanthosine 5'-phosphate <=> Xanthosine. Xanthosine 5'-phosphate + H2O <=> Xanthosine + Orthophosphate (R02719, EC 3.1.3.5). Catalysed by 5'/3'-nucleotidase: surE.
  Xanthosine <=> Xanthine. Xanthosine + Orthophosphate <=> Xanthine + alpha-D-Ribose 1-phosphate (R02297, EC 2.4.2.1). Catalysed by purine-nucleoside phosphorylase: deoD.
  dGTP <=> dGMP. dGTP + H2O <=> dGMP + Diphosphate (R01855, EC 3.6.1.-). Catalysed by XTP/dITP diphosphohydrolase: rdgB (J4377_18745).
  Deoxyguanosine <=> dGMP. dGMP + H2O <=> Deoxyguanosine + Orthophosphate (R01968, EC 3.1.3.5). Catalysed by 5'/3'-nucleotidase: surE.
  Deoxyguanosine <=> Guanine. Deoxyguanosine + Orthophosphate <=> Guanine + 2-Deoxy-D-ribose 1-phosphate (R01969, EC 2.4.2.1). Catalysed by purine-nucleoside phosphorylase: deoD.
  Tetrahydrofolate <=> 10-Formyltetrahydrofolate. 10-Formyltetrahydrofolate + H2O <=> Formate + Tetrahydrofolate (R00944, EC 3.5.1.10). Catalysed by formyltetrahydrofolate deformylase: purU (J4377_02160), purU (J4377_08020).
  Tetrahydrofolate <=> 10-Formyltetrahydrofolate. L-Methionyl-tRNA + 10-Formyltetrahydrofolate <=> Tetrahydrofolate + N-Formylmethionyl-tRNA (R03940, EC 2.1.2.9). Catalysed by methionyl-tRNA formyltransferase: fmt (J4377_03190).
  Tetrahydrofolate <=> 5,10-Methenyltetrahydrofolate. 5'-Phosphoribosylglycinamide + 5,10-Methenyltetrahydrofolate + H2O <=> 5'-Phosphoribosyl-N-formylglycinamide + Tetrahydrofolate (R04326, EC 2.1.2.2). Catalysed by phosphoribosylglycinamide formyltransferase 1: purN.
  Thiosulfate <=> Sulfite. Thiosulfate + Cyanide ion <=> Sulfite + Thiocyanate (R01931, EC 2.8.1.1). Catalysed by thiosulfate/3-mercaptopyruvate sulfurtransferase: J4377_11175.
  Adenosine <=> Adenine. Adenosine + Orthophosphate <=> Adenine + alpha-D-Ribose 1-phosphate (R01561, EC 2.4.2.1). Catalysed by purine-nucleoside phosphorylase: deoD; purine-nucleoside/S-methyl-5'-thioadenosine phosphorylase / adenosine deaminase: pgeF.
  ATP <=> AMP. ATP + H2O <=> AMP + Diphosphate (R00087, EC 3.6.1.9). Catalysed by nucleoside triphosphate diphosphatase: mazG.
  dATP <=> dADP. dATP + Pyruvate <=> dADP + Phosphoenolpyruvate (R01138, EC 2.7.1.40). Catalysed by pyruvate kinase: pyk.
  dADP <=> dAMP. ATP + dAMP <=> ADP + dADP (R01547, EC 2.7.4.3). Catalysed by adenylate kinase: adk.
  dAMP <=> Deoxyadenosine. dAMP + H2O <=> Deoxyadenosine + Orthophosphate (R02088, EC 3.1.3.5). Catalysed by 5'/3'-nucleotidase: surE.
  Deoxyadenosine <=> Adenine. Deoxyadenosine + Orthophosphate <=> Adenine + 2-Deoxy-D-ribose 1-phosphate (R02557, EC 2.4.2.1). Catalysed by purine-nucleoside phosphorylase: deoD.
  Cob(I)yrinate a,c diamide <=> Adenosyl cobyrinate a,c diamide. Cob(I)yrinate a,c diamide + ATP <=> Adenosyl cobyrinate a,c diamide + Triphosphate (R05220, EC 2.5.1.17). Catalysed by cob(I)alamin adenosyltransferase: cobO.
  Hypoxanthine <=> Deoxyinosine. Deoxyinosine + Orthophosphate <=> Hypoxanthine + 2-Deoxy-D-ribose 1-phosphate (R02748, EC 2.4.2.1). Catalysed by purine-nucleoside phosphorylase: deoD.
  Dimethylallyl diphosphate <=> tRNA containing 6-isopentenyladenosine. Dimethylallyl diphosphate + tRNA adenine <=> Diphosphate + tRNA containing 6-isopentenyladenosine (R01122, EC 2.5.1.75). Catalysed by tRNA dimethylallyltransferase: miaA (J4377_11135).
  3-Methyl-2-oxobutanoic acid <=> [Dihydrolipoyllysine-residue (2-methylpropanoyl)transferase] S-(2-methylpropanoyl)dihydrolipoyllysine. 3-Methyl-2-oxobutanoic acid + Enzyme N6-(lipoyl)lysine <=> [Dihydrolipoyllysine-residue (2-methylpropanoyl)transferase] S-(2-methylpropanoyl)dihydrolipoyllysine + CO2 (R01701, EC 1.2.4.4). Catalysed by 2-oxoisovalerate dehydrogenase E1 component subunit alpha: J4377_08420; 2-oxoisovalerate dehydrogenase E1 component subunit beta: J4377_08425.
  2-Oxobutanoate <=> 2-(alpha-Hydroxypropyl)thiamine diphosphate. 2-Oxobutanoate + Thiamin diphosphate <=> 2-(alpha-Hydroxypropyl)thiamine diphosphate + CO2 (R10996, EC 1.2.4.4). Catalysed by 2-oxoisovalerate dehydrogenase E1 component subunit alpha: J4377_08420; 2-oxoisovalerate dehydrogenase E1 component subunit beta: J4377_08425.
  2-(alpha-Hydroxypropyl)thiamine diphosphate <=> Enzyme N6-(S-propyldihydrolipoyl)lysine. 2-(alpha-Hydroxypropyl)thiamine diphosphate + Enzyme N6-(lipoyl)lysine <=> Enzyme N6-(S-propyldihydrolipoyl)lysine + Thiamin diphosphate (R10997, EC 1.2.4.4). Catalysed by 2-oxoisovalerate dehydrogenase E1 component subunit alpha: J4377_08420; 2-oxoisovalerate dehydrogenase E1 component subunit beta: J4377_08425.
  (S)-3-Methyl-2-oxopentanoic acid <=> [Dihydrolipoyllysine-residue (2-methylpropanoyl)transferase] S-(2-methylbutanoyl)dihydrolipoyllysine. (S)-3-Methyl-2-oxopentanoic acid + Enzyme N6-(lipoyl)lysine <=> [Dihydrolipoyllysine-residue (2-methylpropanoyl)transferase] S-(2-methylbutanoyl)dihydrolipoyllysine + CO2 (R04225, EC 1.2.4.4). Catalysed by 2-oxoisovalerate dehydrogenase E1 component subunit alpha: J4377_08420; 2-oxoisovalerate dehydrogenase E1 component subunit beta: J4377_08425.
